ROS detoxification in Listeria monocytogenes
Subsystem of Listeria_monocytogenes_FSL_R2_561 (opencobra/cobratoolbox), a genome-scale metabolic model of Listeria monocytogenes. It holds 3 reactions and 4 genes.

reaction | equation | compartment | EC | gene rule | PMID
Superoxide Dismutase | 2 H+ + 2 superoxide => Hydrogen peroxide + O2 | cytosol | 1.15.1.1 | 393126.8.peg.1517 | -
hydrogen peroxide reductase (thioredoxin) | Hydrogen peroxide + Reduced thioredoxin => 2 H2O + Oxidized thioredoxin | cytosol | 1.11.1.15, 1.11.1.16 | 393126.8.peg.2940 or 393126.8.peg.1247 | -
Hydrogen-Peroxide:Hydrogen-Peroxide Oxidoreductase Ec:1.11.1.6 | 2 Hydrogen peroxide => 2 H2O + O2 | cytosol | - | 393126.8.peg.2894 | -